Pyruvate metabolism in an organism or community that the file does not name
Subsystem of HalomonasProkkamodelV1 (EnuhBlaise/Halomonas-elongata-Genome-Scale-Model), a genome-scale metabolic model of an organism or community that the file does not name. It holds 10 reactions and 16 genes.
The model file names no subsystems; reactions are grouped by the subsystem or pathway that their identifiers have in BiGG, VMH, KEGG or MetaCyc, so a group may be only a fragment of its pathway.

- Acetate + ATP + Coenzyme A -> Acetyl-CoA + AMP + Diphosphate in the cytosol. Acetyl-CoA synthetase (EC 6.2.1.1), encoded by JKPJFFLP_01679 or JKPJFFLP_02258 or JKPJFFLP_03917 or JKPJFFLP_04066 or (JKPJFFLP_01679 and JKPJFFLP_03214).
- Acetaldehyde + Coenzyme A + Nicotinamide adenine dinucleotide <-> Acetyl-CoA + H+ + Nicotinamide adenine dinucleotide - reduced in the cytosol. Acetaldehyde dehydrogenase (acetylating) (EC 1.2.1.10), encoded by JKPJFFLP_00068 or JKPJFFLP_00990.
- Acetate + Succinyl-CoA <-> Acetyl-CoA + Succinate in the cytosol. Succinyl-CoA:acetate CoA transferase (EC 2.8.3.18), encoded by JKPJFFLP_03225.
- Acetol + H+ + Nicotinamide adenine dinucleotide phosphate - reduced -> (S)-Propane-1,2-diol + Nicotinamide adenine dinucleotide phosphate in the cytosol. Aldose reductase (acetol), no gene assigned.
- L-Lactate <-> D-Lactate in the cytosol. Lactate racemase (EC 5.1.2.1), encoded by JKPJFFLP_03965.
- ATP [cytosol] + H2O [cytosol] + Sodium [cytosol] -> ADP [cytosol] + H+ [cytosol] + Phosphate [cytosol] + Sodium [extracellular space]. Sodium transport out via ABC system (EC 3.6.3.15, 3.6.3.7), encoded by JKPJFFLP_01045.
- H+ + Oxaloacetate -> CO2 + Pyruvate in the cytosol. Oxaloacetate decarboxylase (EC 4.1.1.3), encoded by JKPJFFLP_01431.
- H+ + Pyruvate -> Acetaldehyde + CO2 in the cytosol. Pyruvate decarboxylase (EC 4.1.1.1), encoded by JKPJFFLP_00845 or JKPJFFLP_05522.
- Acetaldehyde + H+ + Nicotinamide adenine dinucleotide - reduced -> Ethanol + Nicotinamide adenine dinucleotide in the cytosol. Alcohol dehydrogenase  reverse rxn  acetaldehyde   ethanol (EC 1.1.1.71), encoded by JKPJFFLP_01145 or JKPJFFLP_04327.
- Ethanol + Nicotinamide adenine dinucleotide <-> Acetaldehyde + H+ + Nicotinamide adenine dinucleotide - reduced in the cytosol. Alcohol dehydrogenase (ethanol) (EC 1.1.1.71), encoded by JKPJFFLP_01145 or JKPJFFLP_04247 or JKPJFFLP_04327.

Genes: JKPJFFLP_00068, JKPJFFLP_00990, JKPJFFLP_01679, JKPJFFLP_02258, JKPJFFLP_03917, JKPJFFLP_04066, JKPJFFLP_03214, JKPJFFLP_01145, JKPJFFLP_04327, JKPJFFLP_04247, JKPJFFLP_03965, JKPJFFLP_01045, JKPJFFLP_01431, JKPJFFLP_00845, JKPJFFLP_05522, JKPJFFLP_03225